One subsystem of Path2Models BMID000000142184, a genome-scale metabolic model of Pseudomonas putida HB3267: 45 reactions and 42 genes.
The model assigns no subsystems; reactions are grouped by the KEGG pathway of their KEGG reaction, so a group may be only a fragment of its pathway. Arrows are two-way because the pipeline did not curate directions.

- UDP + ADP <=> ATP + UMP(2-) in the intracellular. ATP:UMP phosphotransferase (EC 2.7.4.14, 2.7.4.22, 2.7.4.25, 2.7.4.4), encoded by B479_06020 or B479_06850.
- uracil + 5-phosphoribosyl diphosphate <=> diphosphate(3-) + UMP(2-) in the intracellular. UMP:diphosphate phospho-alpha-D-ribosyltransferase (EC 2.4.2.9), encoded by B479_04225 or B479_24450.
- orotate + 5-phosphoribosyl diphosphate <=> diphosphate(3-) + orotidine 5'-phosphate(3-) in the intracellular. Orotidine-5'-phosphate:diphosphate phospho-alpha-D-ribosyl-transferase (EC 2.4.2.10), encoded by B479_26190.
- H(+) + orotidine 5'-phosphate(3-) <=> CO(2) + UMP(2-) in the intracellular. orotidine-5'-phosphate carboxy-lyase (UMP-forming) (EC 4.1.1.23), encoded by B479_07025.
- H2O + UMP(2-) <=> uridine + phosphate in the intracellular. Uridine 5'-monophosphate phosphohydrolase (EC 3.1.3.1, 3.1.3.2, 3.1.3.25, 3.1.3.31, 3.1.3.5, 3.1.4.16), encoded by B479_06150 or B479_10770.
- H2O + UDP-D-glucose(2-) <=> 2 H(+) + UMP(2-) + alpha-D-glucose 1-phosphate(2-) in the intracellular. UDP-glucose glucophosphohydrolase (EC 3.6.1.45, 3.6.1.8, 3.6.1.9), encoded by B479_06325.
- H(+) + diphosphate(3-) + UMP(2-) <=> UTP (3-) + H2O in the intracellular. Uridine triphosphate pyrophosphohydrolase (EC 3.1.3.31, 3.1.4.1, 3.6.1.19, 3.6.1.23, 3.6.1.8, 3.6.1.9), encoded by B479_06325 or B479_24970.
- diphosphate(3-) + A 3'-phosphopolynucleotide <=> UTP (3-) + A 3'-phosphopolynucleotide in the intracellular. UTP:RNA uridylyltransferase (EC 2.7.7.48, 2.7.7.52, 2.7.7.6), encoded by B479_02720 or B479_02725 or B479_02880 or B479_26240.
- UDP + A 3'-phosphopolynucleotide <=> A 3'-phosphopolynucleotide + phosphate in the intracellular. polyribonucleotide:phosphate uridylyltransferase (EC 2.7.7.8), encoded by B479_22880.
- A 3'-phosphopolynucleotide + CTP(3-) <=> diphosphate(3-) + A 3'-phosphopolynucleotide in the intracellular. CTP:RNA cytidylyltransferase (DNA-directed) (EC 2.7.7.48, 2.7.7.6), encoded by B479_02720 or B479_02725 or B479_02880 or B479_26240.
- CDP + A 3'-phosphopolynucleotide <=> A 3'-phosphopolynucleotide + phosphate in the intracellular. polyribonucleotide:phosphate cytidylyltransferase (EC 2.7.7.8), encoded by B479_22880.
- diphosphate(3-) + DNA <=> dCTP(3-) + DNA in the intracellular. Deoxycytidine triphosphate:DNA deoxynucleotidyltransferase (DNA-directed) (EC 2.7.7.7), encoded by B479_00255 or B479_00945 or B479_02245 or B479_05190 or B479_06085 or B479_07510 or B479_17620 or B479_18200 or B479_23285 or B479_23425.
- H(+) + ATP + dCDP <=> dCTP(3-) + ADP in the intracellular. ATP:dCDP phosphotransferase (EC 2.7.4.6), encoded by B479_04740.
- H(+) + H2O + dCTP(3-) <=> NH4(+) + dUTP(3-) in the intracellular. dCTP aminohydrolase (EC 3.5.4.13, 3.5.4.14), encoded by B479_20825.
- H2O + dUTP(3-) <=> H(+) + diphosphate(3-) + dUMP in the intracellular. dUTP nucleotidohydrolase (EC 3.6.1.19, 3.6.1.23), encoded by B479_26175 or B479_24970.
- dUDP + ADP <=> dUMP + ATP in the intracellular. ATP:dUMP phosphotransferase (EC 2.7.4.14, 2.7.4.22, 2.7.4.25, 2.7.4.4, 2.7.4.9, 2.7.4.-), encoded by B479_07505.
- (6R)-5,10-methylenetetrahydrofolate + dUMP <=> dTMP + dihydrofolate(2-) in the intracellular. 5,10-Methylenetetrahydrofolate:dUMP C-methyltransferase (EC 2.1.1.45), encoded by B479_25190.
- dTDP + ADP <=> dTMP + ATP in the intracellular. ATP:dTMP phosphotransferase (EC 2.7.4.12, 2.7.4.9), encoded by B479_07505.
- H2O + dTMP <=> thymidine + phosphate in the intracellular. Thymidylate 5'-phosphohydrolase (EC 3.1.3.35, 3.1.3.5), encoded by B479_06150 or B479_10770.
- diphosphate(3-) + DNA <=> dTTP(3-) + DNA in the intracellular. deoxythymidine triphosphate:DNA deoxynucleotidyltransferase (DNA-directed) (EC 2.7.7.7), encoded by B479_00255 or B479_00945 or B479_02245 or B479_05190 or B479_06085 or B479_07510 or B479_17620 or B479_18200 or B479_23285 or B479_23425.
- H(+) + dTDP + ATP <=> dTTP(3-) + ADP in the intracellular. ATP:dTDP phosphotransferase (EC 2.7.4.6), encoded by B479_04740.
- H2O + CTP(3-) <=> H(+) + diphosphate(3-) + CMP in the intracellular. CTP diphosphohydrolase (diphosphate-forming) (EC 3.6.1.-, 3.6.1.19, 3.6.1.8), encoded by B479_06325.
- H(+) + ATP + dUDP <=> dUTP(3-) + ADP in the intracellular. ATP:dUDP phosphotransferase (EC 2.7.4.6), encoded by B479_04740.
- H(+) + H2O + CTP(3-) <=> UTP (3-) + NH4(+) in the intracellular. CTP aminohydrolase (EC 3.5.4.13), encoded by B479_20825.
- 2 H(+) + CTP(3-) + ADP + phosphate <=> UTP (3-) + NH4(+) + ATP in the intracellular. UTP:ammonia ligase (ADP-forming) (EC 6.3.4.2), encoded by B479_06100.
- H(+) + UDP + ATP <=> UTP (3-) + ADP in the intracellular. ATP:UDP phosphotransferase (EC 2.7.4.6), encoded by B479_04740.
- 2 H(+) + CTP(3-) + ADP + L-glutamate + phosphate <=> UTP (3-) + H2O + ATP + L-glutamine zwitterion in the intracellular. UTP:L-glutamine amido-ligase (ADP-forming) (EC 6.3.4.2), encoded by B479_06100.
- H2O + 2 ATP + L-glutamine zwitterion + bicarbonate <=> 2 H(+) + carbamoyl phosphate(2-) + 2 ADP + L-glutamate + phosphate in the intracellular. hydrogen-carbonate:L-glutamine amido-ligase (ADP-forming, carbamate-phosphorylating) (EC 6.3.5.5), encoded by B479_22960 or B479_22965.
- H(+) + N-carbamoyl-L-aspartate(2-) + phosphate <=> carbamoyl phosphate(2-) + L-aspartate(1-) in the intracellular. carbamoyl-phosphate:L-aspartate carbamoyltransferase (EC 2.1.3.2), encoded by B479_24455.
- orotate + succinate(2-) <=> (S)-dihydroorotate + fumarate(2-) in the intracellular. (S)-dihydroorotate:fumarate oxidoreductase (EC 1.3.98.1), encoded by B479_08090.
- H2O + (S)-dihydroorotate <=> H(+) + N-carbamoyl-L-aspartate(2-) in the intracellular. (S)-dihydroorotate amidohydrolase (EC 3.5.2.3), encoded by B479_20895 or B479_24460.
- orotate + a quinol <=> a quinone + (S)-dihydroorotate in the intracellular. (S)-dihydroorotate:quinone oxidoreductase (EC 1.3.5.2), encoded by B479_08090.
- H(+) + NADH(2-) + orotate <=> (S)-dihydroorotate + NAD(+) in the intracellular. (S)-dihydroorotate:NAD+ oxidoreductase (EC 1.3.1.14, 1.3.3.2, 1.3.99.11), encoded by B479_08090.
- H2O + 5,6-dihydrouracil <=> H(+) + N-carbamoyl-beta-alaninate in the intracellular. 5,6-Dihydrouracil amidohydrolase (EC 3.5.2.2), encoded by B479_17135.
- H(+) + CDP + ATP <=> CTP(3-) + ADP in the intracellular. ATP:CDP phosphotransferase (EC 2.7.4.3, 2.7.4.6), encoded by B479_04740.
- CDP + ADP <=> ATP + CMP in the intracellular. ATP:CMP phosphotransferase (EC 2.7.4.14, 2.7.4.25, 2.7.4.3), encoded by B479_06850.
- H2O + CMP <=> cytidine + phosphate in the intracellular. Cytidine-5'-monophosphate phosphohydrolase (EC 3.1.3.1, 3.1.3.2, 3.1.3.5), encoded by B479_06150 or B479_10770.
- H2O + 5,6-dihydrothymine <=> H(+) + 3-ureido-isobutyrate in the intracellular. 5,6-Dihydrothymine amidohydrolase (EC 3.5.2.2), encoded by B479_17135.
- H(+) + 3-oxopropanoate + NADPH <=> NADP(+) + 3-hydroxypropanoate in the intracellular. 3-hydroxypropionate:NADP+ oxidoreductase (EC 1.1.1.-, 1.1.1.298), encoded by B479_02925.
- H(+) + thioredoxin disulfide + NADPH <=> thioredoxin + NADP(+) in the intracellular. NADPH:oxidized-thioredoxin oxidoreductase (EC 1.6.4.5, 1.8.1.9), encoded by B479_04405.
- thioredoxin + UDP <=> thioredoxin disulfide + H2O + dUDP in the intracellular. 2'-Deoxyuridine 5'-diphosphate:oxidized-thioredoxin 2'-oxidoreductase (EC 1.17.4.1), encoded by B479_20480 or B479_20485.
- thioredoxin + CDP <=> thioredoxin disulfide + H2O + dCDP in the intracellular. 2'-Deoxycytidine diphosphate:oxidized-thioredoxin 2'-oxidoreductase (EC 1.17.4.1), encoded by B479_20480 or B479_20485.
- dCDP + ADP <=> dCMP(2-) + ATP in the intracellular. ATP:dCMP phosphotransferase (EC 2.7.4.14, 2.7.4.25, 2.7.4.-), encoded by B479_06850.
- H2O + dCMP(2-) <=> 2'-deoxycytidine + phosphate in the intracellular. 2'-Deoxycytidine 5'-monophosphate phosphohydrolase (EC 3.1.3.-, 3.1.3.5), encoded by B479_06150 or B479_10770.
- H2O + dCDP <=> H(+) + dCMP(2-) + phosphate in the intracellular. dCDP nucleotidohydrolase (EC 3.6.1.12, 3.6.1.15, 3.6.1.19, 3.6.1.6, 3.6.1.9), encoded by B479_06850.

Genes: B479_20480, B479_20485, B479_06020, B479_06850, B479_22960, B479_22965, B479_24455, B479_20895, B479_24460, B479_08090, B479_26190, B479_22880, B479_02720, B479_02725, B479_02880, B479_26240, B479_04740, B479_20825, B479_06100, B479_04225, B479_24450, B479_06150, B479_10770, B479_17135, B479_04405, B479_00255, B479_00945, B479_02245, B479_05190, B479_06085, B479_07510, B479_17620, B479_18200, B479_23285, B479_23425, B479_26175, B479_24970, B479_07505, B479_25190, B479_07025, B479_06325, B479_02925

Subsystem: Pyrimidine metabolism